AGORA2 Salmonella enterica subsp enterica serovar Enteritidis str 08 0128: Fatty acid synthesis
Organism: Salmonella enterica subsp enterica serovar Enteritidis str 08 0128
127 reactions and 8 genes.

- 10-methyl-trans-undec-2-enoyl-ACP + H+ + NADH => 10-methyl-undecanoyl-ACP + NAD+ in the cytosol. 10-methyl-trans-undec-2-enoyl-ACPNAD+ oxidoreductase (A-specific) (EC 1.3.1.9), encoded by YS5_RS0101580. MetaNetX MNXR27722.
- 10-methyl-undecanoyl-ACP + H+ + Malonyl-[acyl-carrier protein] => 12-methyl-3-oxo-tridecanoyl-ACP + acyl carrier protein + CO2 in the cytosol. 10-methyl-undecanoyl-ACPmalonyl-[acyl-carrier-protein] C-acyltransferase (decarboxylating) (EC 2.3.1.41), encoded by YS5_RS0104385 and YS5_RS0104405. MetaNetX MNXR47572.
- 12-methyl-3-oxo-tridecanoyl-ACP + H+ + NADPH <=> 12-methyl-3-hydroxy-tridecanoyl-ACP + NADP+ in the cytosol. 12-methyl-3-oxo-tridecanoyl-ACPNADP+ oxidoreductase (EC 1.1.1.100), encoded by YS5_RS0104395. MetaNetX MNXR27700.
- acyl carrier protein + CO2 + H2O + Myristoyl-ACP (n-C14:0ACP) + 2 NADP+ => Dodecanoyl-ACP (n-C12:0ACP) + 3 H+ + Malonyl-[acyl-carrier protein] + 2 NADPH in the cytosol. Fatty-acyl-ACP synthase (n-C14:0ACP), reversed, no gene assigned. MetaNetX MNXR55397.
- Dodecanoyl-ACP (n-C12:0ACP) + H+ + Malonyl-[acyl-carrier protein] => 3-Oxotetradecanoyl-[acyl-carrier protein] + acyl carrier protein + CO2 in the cytosol. 3-oxoacyl-[acyl-carrier-protein] synthase (n-C14:0) (EC 2.3.1.41), encoded by (YS5_RS0104385 and YS5_RS0104405) or YS5_RS0115115. MetaNetX MNXR81382.
- 3-Oxotetradecanoyl-[acyl-carrier protein] + H+ + NADPH <=> (R)-3-Hydroxytetradecanoyl-[acyl-carrier protein] + NADP+ in the cytosol. 3-oxoacyl-[acyl-carrier-protein] reductase (n-C14:0) (EC 1.1.1.100), encoded by YS5_RS0104395. MetaNetX MNXR68185.
- (R)-3-Hydroxytetradecanoyl-[acyl-carrier protein] => H2O + trans-Tetradec-2-enoyl-[acyl-carrier protein] in the cytosol. 3-hydroxyacyl-[acyl-carrier-protein] dehydratase (n-C14:0) (EC 4.2.1.59), no gene assigned. MetaNetX MNXR68170.
- H+ + NADH + trans-Tetradec-2-enoyl-[acyl-carrier protein] => Myristoyl-ACP (n-C14:0ACP) + NAD+ in the cytosol. enoyl-[acyl-carrier-protein] reductase (NADH) (n-C14:0) (EC 1.3.1.9), encoded by YS5_RS0101580. MetaNetX MNXR68773.
- H+ + Malonyl-[acyl-carrier protein] + Myristoyl-ACP (n-C14:0ACP) => 3-Oxohexadecanoyl-[acyl-carrier protein] + acyl carrier protein + CO2 in the cytosol. 3-oxoacyl-[acyl-carrier-protein] synthase (n-C16:0) (EC 2.3.1.41), encoded by (YS5_RS0104405 and YS5_RS0104385) or YS5_RS0115115. MetaNetX MNXR81383.
- 3-Oxohexadecanoyl-[acyl-carrier protein] + H+ + NADPH <=> R-3-hydroxypalmitoyl-[acyl-carrier protein] + NADP+ in the cytosol. 3-oxoacyl-[acyl-carrier-protein] reductase (n-C16:0) (EC 1.1.1.100), encoded by YS5_RS0104395. MetaNetX MNXR68186.
- R-3-hydroxypalmitoyl-[acyl-carrier protein] => H2O + trans-Hexadec-2-enoyl-[acyl-carrier protein] in the cytosol. 3-hydroxyacyl-[acyl-carrier-protein] dehydratase (n-C16:0) (EC 4.2.1.59), no gene assigned. MetaNetX MNXR68172.
- H+ + NADH + trans-Hexadec-2-enoyl-[acyl-carrier protein] => NAD+ + Palmitoyl-ACP (n-C16:0ACP) in the cytosol. enoyl-[acyl-carrier-protein] reductase (NADH) (n-C16:0) (EC 1.3.1.9), encoded by YS5_RS0101580. MetaNetX MNXR74372.
- H+ + Malonyl-[acyl-carrier protein] + Palmitoyl-ACP (n-C16:0ACP) => 3-Oxooctadecanoyl-[acyl-carrier protein] + acyl carrier protein + CO2 in the cytosol. 3-oxoacyl-[acyl-carrier-protein] synthase (n-C18:0) (EC 2.3.1.41), encoded by YS5_RS0104405 and YS5_RS0104385. MetaNetX MNXR79893.
- 3-Oxooctadecanoyl-[acyl-carrier protein] + H+ + NADPH <=> (R)-3-Hydroxyoctadecanoyl-[acyl-carrier protein] + NADP+ in the cytosol. 3-oxoacyl-[acyl-carrier-protein] reductase (n-C18:0) (EC 1.1.1.100), encoded by YS5_RS0104395. MetaNetX MNXR27735.
- (R)-3-Hydroxyoctadecanoyl-[acyl-carrier protein] => H2O + trans-octadec-2-enoyl-[acyl-carrier protein] in the cytosol. 3-hydroxyacyl-[acyl-carrier-protein] dehydratase (n-C18:0) (EC 4.2.1.59), no gene assigned. MetaNetX MNXR27736.
- H+ + NADH + trans-octadec-2-enoyl-[acyl-carrier protein] => NAD+ + Octadecanoyl-ACP (n-C18:0ACP) in the cytosol. enoyl-[acyl-carrier-protein] reductase (NADH) (n-C18:0) (EC 1.3.1.9), encoded by YS5_RS0101580. MetaNetX MNXR27738.
- H+ + Malonyl-[acyl-carrier protein] + Octanoyl-ACP (n-C8:0ACP) => 3-Oxodecanoyl-[acyl-carrier protein] + acyl carrier protein + CO2 in the cytosol. 3-oxoacyl-[acyl-carrier-protein] synthase (n-C10:0) (EC 2.3.1.41), encoded by (YS5_RS0104405 and YS5_RS0104385) or YS5_RS0115115. MetaNetX MNXR81380.
- 3-Oxodecanoyl-[acyl-carrier protein] + H+ + NADPH <=> (R)-3-Hydroxydecanoyl-[acyl-carrier protein] + NADP+ in the cytosol. 3-oxoacyl-[acyl-carrier-protein] reductase (n-C10:0) (EC 1.1.1.100), encoded by YS5_RS0104395. MetaNetX MNXR68183.
- (R)-3-Hydroxydecanoyl-[acyl-carrier protein] => H2O + trans-Dec-2-enoyl-[acyl-carrier protein] in the cytosol. 3-hydroxyacyl-[acyl-carrier-protein] dehydratase (n-C10:0) (EC 4.2.1.59), no gene assigned. MetaNetX MNXR68167.
- H+ + NADH + trans-Dec-2-enoyl-[acyl-carrier protein] => Decanoyl-ACP (n-C10:0ACP) + NAD+ in the cytosol. enoyl-[acyl-carrier-protein] reductase (NADH) (n-C10:0) (EC 1.3.1.9), encoded by YS5_RS0101580. MetaNetX MNXR68768.
- Decanoyl-ACP (n-C10:0ACP) + H+ + Malonyl-[acyl-carrier protein] => 3-Oxododecanoyl-[acyl-carrier protein] + acyl carrier protein + CO2 in the cytosol. 3-oxoacyl-[acyl-carrier-protein] synthase (n-C12:0) (EC 2.3.1.41), encoded by (YS5_RS0104385 and YS5_RS0104405) or YS5_RS0115115. MetaNetX MNXR81381.
- 3-Oxododecanoyl-[acyl-carrier protein] + H+ + NADPH <=> (R)-3-Hydroxydodecanoyl-[acyl-carrier protein] + NADP+ in the cytosol. 3-oxoacyl-[acyl-carrier-protein] reductase (n-C12:0) (EC 1.1.1.100), encoded by YS5_RS0104395. MetaNetX MNXR68184.
- (R)-3-Hydroxydodecanoyl-[acyl-carrier protein] => H2O + trans-Dodec-2-enoyl-[acyl-carrier protein] in the cytosol. 3-hydroxyacyl-[acyl-carrier-protein] dehydratase (n-C12:0) (EC 4.2.1.59), no gene assigned. MetaNetX MNXR68168.
- H+ + NADH + trans-Dodec-2-enoyl-[acyl-carrier protein] => Dodecanoyl-ACP (n-C12:0ACP) + NAD+ in the cytosol. enoyl-[acyl-carrier-protein] reductase (NADH) (n-C12:0) (EC 1.3.1.9), encoded by YS5_RS0101580. MetaNetX MNXR68770.
- 10-methyl-dodecanoyl-ACP + H+ + Malonyl-[acyl-carrier protein] => 12-methyl-3-oxo-tetra-decanoyl-ACP + acyl carrier protein + CO2 in the cytosol. 10-methyl-dodecanoyl-ACPmalonyl-[acyl-carrier-protein] C-acyltransferase (decarboxylating) (EC 2.3.1.41), encoded by YS5_RS0104385 and YS5_RS0104405. MetaNetX MNXR47558.
- 12-methyl-3-oxo-tetra-decanoyl-ACP + H+ + NADPH <=> 12-methyl-3-hydroxy-tetra-decanoyl-ACP + NADP+ in the cytosol. 12-methyl-3-oxo-tetra-decanoyl-ACPNADP+ oxidoreductase (EC 1.1.1.100), encoded by YS5_RS0104395. MetaNetX MNXR27650.
- 12-methyl-3-hydroxy-tetra-decanoyl-ACP => 12-methyl-trans-tetra-dec-2-enoyl-ACP + H2O in the cytosol. 12-methyl-3-hydroxy-tetra-decanoyl-ACP hydro-lyase (EC 4.2.1.59), no gene assigned. MetaNetX MNXR27651.
- 12-methyl-trans-tetra-dec-2-enoyl-ACP + H+ + NADH => 12-methyl-tetra-decanoyl-ACP + NAD+ in the cytosol. 12-methyl-trans-tetra-dec-2-enoyl-ACPNAD+ oxidoreductase (A-specific) (EC 1.3.1.9), encoded by YS5_RS0101580. MetaNetX MNXR27711.
- 12-methyl-tetra-decanoyl-ACP + H+ + Malonyl-[acyl-carrier protein] => 14-methyl-3-oxo-hexa-decanoyl-ACP + acyl carrier protein + CO2 in the cytosol. 12-methyl-tetra-decanoyl-ACPmalonyl-[acyl-carrier-protein] C-acyltransferase (decarboxylating) (EC 2.3.1.41), encoded by YS5_RS0104405 and YS5_RS0104385. MetaNetX MNXR47559.
- 14-methyl-3-oxo-hexa-decanoyl-ACP + H+ + NADPH <=> 14-methyl-3-hydroxy-hexa-decanoyl-ACP + NADP+ in the cytosol. 14-methyl-3-oxo-hexa-decanoyl-ACPNADP+ oxidoreductase (EC 1.1.1.100), encoded by YS5_RS0104395. MetaNetX MNXR27654.
- 14-methyl-3-hydroxy-hexa-decanoyl-ACP => 14-methyl-trans-hexa-dec-2-enoyl-ACP + H2O in the cytosol. 14-methyl-3-hydroxy-hexa-decanoyl-ACP hydro-lyase (EC 4.2.1.59), no gene assigned. MetaNetX MNXR27655.
- 14-methyl-trans-hexa-dec-2-enoyl-ACP + H+ + NADH => 14-methyl-hexa-decanoyl-ACP + NAD+ in the cytosol. 14-methyl-trans-hexa-dec-2-enoyl-ACPNAD+ oxidoreductase (A-specific) (EC 1.3.1.9), encoded by YS5_RS0101580. MetaNetX MNXR27712.
- 11-methyl-dodecanoyl-ACP + H+ + Malonyl-[acyl-carrier protein] => 13-methyl-3-oxo-tetra-decanoyl-ACP + acyl carrier protein + CO2 in the cytosol. 11-methyl-dodecanoyl-ACPmalonyl-[acyl-carrier-protein] C-acyltransferase (decarboxylating) (EC 2.3.1.41), encoded by YS5_RS0104385 and YS5_RS0104405. MetaNetX MNXR47565.
- 13-methyl-3-oxo-tetra-decanoyl-ACP + H+ + NADPH <=> 13-methyl-3-hydroxy-tetra-decanoyl-ACP + NADP+ in the cytosol. 13-methyl-3-oxo-tetra-decanoyl-ACPNADP+ oxidoreductase (EC 1.1.1.100), encoded by YS5_RS0104395. MetaNetX MNXR27675.
- 13-methyl-3-hydroxy-tetra-decanoyl-ACP => 13-methyl-trans-tetra-dec-2-enoyl-ACP + H2O in the cytosol. 13-methyl-3-hydroxy-tetra-decanoyl-ACP hydro-lyase (EC 4.2.1.59), no gene assigned. MetaNetX MNXR27676.
- 13-methyl-trans-tetra-dec-2-enoyl-ACP + H+ + NADH => 13-methyl-tetra-decanoyl-ACP + NAD+ in the cytosol. 13-methyl-trans-tetra-dec-2-enoyl-ACPNAD+ oxidoreductase (A-specific) (EC 1.3.1.9), encoded by YS5_RS0101580. MetaNetX MNXR27717.
- 13-methyl-tetra-decanoyl-ACP + H+ + Malonyl-[acyl-carrier protein] => 15-methyl-3-oxo-hexa-decanoyl-ACP + acyl carrier protein + CO2 in the cytosol. 13-methyl-tetra-decanoyl-ACPmalonyl-[acyl-carrier-protein] C-acyltransferase (decarboxylating) (EC 2.3.1.41), encoded by YS5_RS0104405 and YS5_RS0104385. MetaNetX MNXR47566.
- 15-methyl-3-oxo-hexa-decanoyl-ACP + H+ + NADPH <=> 15-methyl-3-hydroxy-hexa-decanoyl-ACP + NADP+ in the cytosol. 15-methyl-3-oxo-hexa-decanoyl-ACPNADP+ oxidoreductase (EC 1.1.1.100), encoded by YS5_RS0104395. MetaNetX MNXR27679.
- 15-methyl-3-hydroxy-hexa-decanoyl-ACP => 15-methyl-trans-hexa-dec-2-enoyl-ACP + H2O in the cytosol. 15-methyl-3-hydroxy-hexa-decanoyl-ACP hydro-lyase (EC 4.2.1.59), no gene assigned. MetaNetX MNXR27680.
- 15-methyl-trans-hexa-dec-2-enoyl-ACP + H+ + NADH => 15-methyl-hexa-decanoyl-ACP + NAD+ in the cytosol. 15-methyl-trans-hexa-dec-2-enoyl-ACPNAD+ oxidoreductase (A-specific) (EC 1.3.1.9), encoded by YS5_RS0101580. MetaNetX MNXR27718.
- 12-methyl-tridecanoyl-ACP + H+ + Malonyl-[acyl-carrier protein] => 14-methyl-3-oxo-pentadecanoyl-ACP + acyl carrier protein + CO2 in the cytosol. 12-methyl-tridecanoyl-ACPmalonyl-[acyl-carrier-protein] C-acyltransferase (decarboxylating) (EC 2.3.1.41), encoded by YS5_RS0104405 and YS5_RS0104385. MetaNetX MNXR47573.
- 14-methyl-3-oxo-pentadecanoyl-ACP + H+ + NADPH <=> 14-methyl-3-hydroxy-pentadecanoyl-ACP + NADP+ in the cytosol. 14-methyl-3-oxo-pentadecanoyl-ACPNADP+ oxidoreductase (EC 1.1.1.100), encoded by YS5_RS0104395. MetaNetX MNXR27704.
- 2-methylpropionyl-ACP,isobutyryl-ACP + H+ + Malonyl-[acyl-carrier protein] => 4-methyl-3-oxo-pentanoyl-ACP + acyl carrier protein + CO2 in the cytosol. 2-methylpropionyl-ACPmalonyl-[acyl-carrier-protein] C-acyltransferase (decarboxylating) (EC 2.3.1.41), encoded by YS5_RS0104405 and YS5_RS0104385. MetaNetX MNXR47568.
- 4-methyl-3-oxo-pentanoyl-ACP + H+ + NADPH <=> 4-methyl-3-hydroxy-pentanoyl-ACP + NADP+ in the cytosol. 4-methyl-3-oxo-pentanoyl-ACPNADP+ oxidoreductase (EC 1.1.1.100), encoded by YS5_RS0104395. MetaNetX MNXR27684.
- 3-methylbutanoyl-ACP,isovaleryl-ACP + H+ + Malonyl-[acyl-carrier protein] => 5-methyl-3-oxo-hexanoyl-ACP + acyl carrier protein + CO2 in the cytosol. 3-methylbutanoyl-ACPmalonyl-[acyl-carrier-protein] C-acyltransferase (decarboxylating) (EC 2.3.1.41), encoded by YS5_RS0104405 and YS5_RS0104385. MetaNetX MNXR47561.
- 5-methyl-3-oxo-hexanoyl-ACP + H+ + NADPH <=> 5-methyl-3-hydroxy-hexanoyl-ACP + NADP+ in the cytosol. 5-methyl-3-oxo-hexanoyl-ACPNADP+ oxidoreductase (EC 1.1.1.100), encoded by YS5_RS0104395. MetaNetX MNXR27659.
- 5-methyl-3-hydroxy-hexanoyl-ACP => 5-methyl-trans-hex-2-enoyl-ACP + H2O in the cytosol. 5-methyl-3-hydroxy-hexanoyl-ACP hydro-lyase (EC 4.2.1.59), no gene assigned. MetaNetX MNXR27660.
- 5-methyl-trans-hex-2-enoyl-ACP + H+ + NADH => 5-methyl-hexanoyl-ACP + NAD+ in the cytosol. 5-methyl-trans-hex-2-enoyl-ACPNAD+ oxidoreductase (A-specific) (EC 1.3.1.9), encoded by YS5_RS0101580. MetaNetX MNXR27713.
- 5-methyl-hexanoyl-ACP + H+ + Malonyl-[acyl-carrier protein] => 7-methyl-3-oxo-octanoyl-ACP + acyl carrier protein + CO2 in the cytosol. 5-methyl-hexanoyl-ACPmalonyl-[acyl-carrier-protein] C-acyltransferase (decarboxylating) (EC 2.3.1.41), encoded by YS5_RS0104405 and YS5_RS0104385. MetaNetX MNXR47562.
- 7-methyl-3-oxo-octanoyl-ACP + H+ + NADPH <=> 7-methyl-3-hydroxy-octanoyl-ACP + NADP+ in the cytosol. 7-methyl-3-oxo-octanoyl-ACPNADP+ oxidoreductase (EC 1.1.1.100), encoded by YS5_RS0104395. MetaNetX MNXR27663.
- 7-methyl-3-hydroxy-octanoyl-ACP => 7-methyl-trans-oct-2-enoyl-ACP + H2O in the cytosol. 7-methyl-3-hydroxy-octanoyl-ACP hydro-lyase (EC 4.2.1.59), no gene assigned. MetaNetX MNXR27664.
- 7-methyl-trans-oct-2-enoyl-ACP + H+ + NADH => 7-methyl-octanoyl-ACP + NAD+ in the cytosol. 7-methyl-trans-oct-2-enoyl-ACPNAD+ oxidoreductase (A-specific) (EC 1.3.1.9), encoded by YS5_RS0101580. MetaNetX MNXR27714.
- 7-methyl-octanoyl-ACP + H+ + Malonyl-[acyl-carrier protein] => 9-methyl-3-oxo-decanoyl-ACP + acyl carrier protein + CO2 in the cytosol. 7-methyl-octanoyl-ACPmalonyl-[acyl-carrier-protein] C-acyltransferase (decarboxylating) (EC 2.3.1.41), encoded by YS5_RS0104405 and YS5_RS0104385. MetaNetX MNXR47563.
- 9-methyl-3-oxo-decanoyl-ACP + H+ + NADPH <=> 9-methyl-3-hydroxy-decanoyl-ACP + NADP+ in the cytosol. 9-methyl-3-oxo-decanoyl-ACPNADP+ oxidoreductase (EC 1.1.1.100), encoded by YS5_RS0104395. MetaNetX MNXR27667.
- 9-methyl-3-hydroxy-decanoyl-ACP => 9-methyl-trans-dec-2-enoyl-ACP + H2O in the cytosol. 9-methyl-3-hydroxy-decanoyl-ACP hydro-lyase (EC 4.2.1.59), no gene assigned. MetaNetX MNXR27668.
- 9-methyl-trans-dec-2-enoyl-ACP + H+ + NADH => 9-methyl-decanoyl-ACP + NAD+ in the cytosol. 9-methyl-trans-dec-2-enoyl-ACPNAD+ oxidoreductase (A-specific) (EC 1.3.1.9), encoded by YS5_RS0101580. MetaNetX MNXR27715.
- 9-methyl-decanoyl-ACP + H+ + Malonyl-[acyl-carrier protein] => 11-methyl-3-oxo-dodecanoyl-ACP + acyl carrier protein + CO2 in the cytosol. 9-methyl-decanoyl-ACPmalonyl-[acyl-carrier-protein] C-acyltransferase (decarboxylating) (EC 2.3.1.41), encoded by YS5_RS0104405 and YS5_RS0104385. MetaNetX MNXR47564.
- 11-methyl-3-oxo-dodecanoyl-ACP + H+ + NADPH <=> 11-methyl-3-hydroxy-dodecanoyl-ACP + NADP+ in the cytosol. 11-methyl-3-oxo-dodecanoyl-ACPNADP+ oxidoreductase (EC 1.1.1.100), encoded by YS5_RS0104395. MetaNetX MNXR27671.
- 11-methyl-3-hydroxy-dodecanoyl-ACP => 11-methyl-trans-dodec-2-enoyl-ACP + H2O in the cytosol. 11-methyl-3-hydroxy-dodecanoyl-ACP hydro-lyase (EC 4.2.1.59), no gene assigned. MetaNetX MNXR27672.
- 11-methyl-trans-dodec-2-enoyl-ACP + H+ + NADH => 11-methyl-dodecanoyl-ACP + NAD+ in the cytosol. 11-methyl-trans-dodec-2-enoyl-ACPNAD+ oxidoreductase (A-specific) (EC 1.3.1.9), encoded by YS5_RS0101580. MetaNetX MNXR27716.
- 2-methylbutanoyl-ACP,2-methylbutyryl-ACP + H+ + Malonyl-[acyl-carrier protein] => 4-methyl-3-oxo-hexanoyl-ACP + acyl carrier protein + CO2 in the cytosol. 4-methyl-3-oxo-hexanoyl-ACPmalonyl-[acyl-carrier-protein] C-acyltransferase (decarboxylating) (EC 2.3.1.41), encoded by YS5_RS0104405 and YS5_RS0104385. MetaNetX MNXR47554.
- 4-methyl-3-oxo-hexanoyl-ACP + H+ + NADPH <=> 4-methyl-3-hydroxy-hexanoyl-ACP + NADP+ in the cytosol. 4-methyl-3-oxo-hexanoyl-ACPNADP+ oxidoreductase (EC 1.1.1.100), encoded by YS5_RS0104395. MetaNetX MNXR27634.
- 4-methyl-3-hydroxy-hexanoyl-ACP => 4-methyl-trans-hex-2-enoyl-ACP + H2O in the cytosol. 4-methyl-3-hydroxy-hexanoyl-ACP hydro-lyase (EC 4.2.1.59), no gene assigned. MetaNetX MNXR27635.
- 4-methyl-trans-hex-2-enoyl-ACP + H+ + NADH => 4-methyl-hexanoyl-ACP + NAD+ in the cytosol. 4-methyl-trans-hex-2-enoyl-ACPNAD+ oxidoreductase (A-specific) (EC 1.3.1.9), encoded by YS5_RS0101580. MetaNetX MNXR27707.
- 4-methyl-hexanoyl-ACP + H+ + Malonyl-[acyl-carrier protein] => 6-methyl-3-oxo-octanoyl-ACP + acyl carrier protein + CO2 in the cytosol. 4-methyl-hexanoyl-ACPmalonyl-[acyl-carrier-protein] C-acyltransferase (decarboxylating) (EC 2.3.1.41), encoded by YS5_RS0104385 and YS5_RS0104405. MetaNetX MNXR47555.
- 6-methyl-3-oxo-octanoyl-ACP + H+ + NADPH <=> 6-methyl-3-hydroxy-octanoyl-ACP + NADP+ in the cytosol. 6-methyl-3-oxo-octanoyl-ACPNADP+ oxidoreductase (EC 1.1.1.100), encoded by YS5_RS0104395. MetaNetX MNXR27638.
- 6-methyl-3-hydroxy-octanoyl-ACP => 6-methyl-trans-oct-2-enoyl-ACP + H2O in the cytosol. 6-methyl-3-hydroxy-octanoyl-ACP hydro-lyase (EC 4.2.1.59), no gene assigned. MetaNetX MNXR27639.
- 6-methyl-trans-oct-2-enoyl-ACP + H+ + NADH => 6-methyl-octanoyl-ACP + NAD+ in the cytosol. 6-methyl-trans-oct-2-enoyl-ACPNAD+ oxidoreductase (A-specific) (EC 1.3.1.9), encoded by YS5_RS0101580. MetaNetX MNXR27708.
- 6-methyl-octanoyl-ACP + H+ + Malonyl-[acyl-carrier protein] => 8-methyl-3-oxo-decanoyl-ACP + acyl carrier protein + CO2 in the cytosol. 6-methyl-octanoyl-ACPmalonyl-[acyl-carrier-protein] C-acyltransferase (decarboxylating) (EC 2.3.1.41), encoded by YS5_RS0104405 and YS5_RS0104385. MetaNetX MNXR47556.
- 8-methyl-3-oxo-decanoyl-ACP + H+ + NADPH <=> 8-methyl-3-hydroxy-decanoyl-ACP + NADP+ in the cytosol. 8-methyl-3-oxo-decanoyl-ACPNADP+ oxidoreductase (EC 1.1.1.100), encoded by YS5_RS0104395. MetaNetX MNXR27642.
- 8-methyl-3-hydroxy-decanoyl-ACP => 8-methyl-trans-dec-2-enoyl-ACP + H2O in the cytosol. 8-methyl-3-hydroxy-decanoyl-ACP hydro-lyase (EC 4.2.1.59), no gene assigned. MetaNetX MNXR27643.
- 8-methyl-trans-dec-2-enoyl-ACP + H+ + NADH => 8-methyl-decanoyl-ACP + NAD+ in the cytosol. 8-methyl-trans-dec-2-enoyl-ACPNAD+ oxidoreductase (A-specific) (EC 1.3.1.9), encoded by YS5_RS0101580. MetaNetX MNXR27709.
- 8-methyl-decanoyl-ACP + H+ + Malonyl-[acyl-carrier protein] => 10-methyl-3-oxo-dodecanoyl-ACP + acyl carrier protein + CO2 in the cytosol. 8-methyl-decanoyl-ACPmalonyl-[acyl-carrier-protein] C-acyltransferase (decarboxylating) (EC 2.3.1.41), encoded by YS5_RS0104405 and YS5_RS0104385. MetaNetX MNXR47557.
- 10-methyl-3-oxo-dodecanoyl-ACP + H+ + NADPH <=> 10-methyl-3-hydroxy-dodecanoyl-ACP + NADP+ in the cytosol. 10-methyl-3-oxo-dodecanoyl-ACPNADP+ oxidoreductase (EC 1.1.1.100), encoded by YS5_RS0104395. MetaNetX MNXR27646.
- 10-methyl-3-hydroxy-dodecanoyl-ACP => 10-methyl-trans-dodec-2-enoyl-ACP + H2O in the cytosol. 10-methyl-3-hydroxy-dodecanoyl-ACP hydro-lyase (EC 4.2.1.59), no gene assigned. MetaNetX MNXR27647.
- 10-methyl-trans-dodec-2-enoyl-ACP + H+ + NADH => 10-methyl-dodecanoyl-ACP + NAD+ in the cytosol. 10-methyl-trans-dodec-2-enoyl-ACPNAD+ oxidoreductase (A-specific) (EC 1.3.1.9), encoded by YS5_RS0101580. MetaNetX MNXR27710.
- 4-methyl-pentanoyl-ACP + H+ + Malonyl-[acyl-carrier protein] => 6-methyl-3-oxo-heptanoyl-ACP + acyl carrier protein + CO2 in the cytosol. 4-methyl-pentanoyl-ACPmalonyl-[acyl-carrier-protein] C-acyltransferase (decarboxylating) (EC 2.3.1.41), encoded by YS5_RS0104405 and YS5_RS0104385. MetaNetX MNXR47569.
- 6-methyl-3-oxo-heptanoyl-ACP + H+ + NADPH <=> 6-methyl-3-hydroxy-heptanoyl-ACP + NADP+ in the cytosol. 6-methyl-3-oxo-heptanoyl-ACPNADP+ oxidoreductase (EC 1.1.1.100), encoded by YS5_RS0104395. MetaNetX MNXR27688.
- Butyryl-ACP (n-C4:0ACP) + H+ + Malonyl-[acyl-carrier protein] => 3-Oxohexanoyl-[acyl-carrier protein] + acyl carrier protein + CO2 in the cytosol. 3-oxoacyl-[acyl-carrier-protein] synthase (n-C6:0) (EC 2.3.1.41), encoded by (YS5_RS0104405 and YS5_RS0104385) or YS5_RS0115115. MetaNetX MNXR81385.
- 3-Oxohexanoyl-[acyl-carrier protein] + H+ + NADPH <=> (R)-3-Hydroxyhexanoyl-[acyl-carrier protein] + NADP+ in the cytosol. 3-oxoacyl-[acyl-carrier-protein] reductase (n-C6:0) (EC 1.1.1.100), encoded by YS5_RS0104395. MetaNetX MNXR68190.
- (R)-3-Hydroxyhexanoyl-[acyl-carrier protein] => H2O + trans-Hex-2-enoyl-[acyl-carrier protein] in the cytosol. 3-hydroxyacyl-[acyl-carrier-protein] dehydratase (n-C6:0) (EC 4.2.1.59), no gene assigned. MetaNetX MNXR68177.
- H+ + NADH + trans-Hex-2-enoyl-[acyl-carrier protein] => Hexanoyl-ACP (n-C6:0ACP) + NAD+ in the cytosol. enoyl-[acyl-carrier-protein] reductase (NADH) (n-C6:0) (EC 1.3.1.9), encoded by YS5_RS0101580. MetaNetX MNXR68780.
- H+ + Hexanoyl-ACP (n-C6:0ACP) + Malonyl-[acyl-carrier protein] => 3-Oxooctanoyl-[acyl-carrier protein] + acyl carrier protein + CO2 in the cytosol. 3-oxoacyl-[acyl-carrier-protein] synthase (n-C8:0) (EC 2.3.1.41), encoded by (YS5_RS0104405 and YS5_RS0104385) or YS5_RS0115115. MetaNetX MNXR81386.
- 3-Oxooctanoyl-[acyl-carrier protein] + H+ + NADPH <=> (R)-3-Hydroxyoctanoyl-[acyl-carrier protein] + NADP+ in the cytosol. 3-oxoacyl-[acyl-carrier-protein] reductase (n-C8:0) (EC 1.1.1.100), encoded by YS5_RS0104395. MetaNetX MNXR68191.
- (R)-3-Hydroxyoctanoyl-[acyl-carrier protein] => H2O + trans-Oct-2-enoyl-[acyl-carrier protein] in the cytosol. 3-hydroxyacyl-[acyl-carrier-protein] dehydratase (n-C8:0) (EC 4.2.1.59), no gene assigned. MetaNetX MNXR68178.
- H+ + NADH + trans-Oct-2-enoyl-[acyl-carrier protein] => NAD+ + Octanoyl-ACP (n-C8:0ACP) in the cytosol. enoyl-[acyl-carrier-protein] reductase (NADH) (n-C8:0) (EC 1.3.1.9), encoded by YS5_RS0101580. MetaNetX MNXR68782.
- 6-methyl-heptanoyl-ACP + H+ + Malonyl-[acyl-carrier protein] => 8-methyl-3-oxo-nonanoyl-ACP + acyl carrier protein + CO2 in the cytosol. 6-methyl-heptanoyl-ACPmalonyl-[acyl-carrier-protein] C-acyltransferase (decarboxylating) (EC 2.3.1.41), encoded by YS5_RS0104405 and YS5_RS0104385. MetaNetX MNXR47570.
- 8-methyl-3-oxo-nonanoyl-ACP + H+ + NADPH <=> 8-methyl-3-hydroxy-nonanoyl-ACP + NADP+ in the cytosol. 8-methyl-3-oxo-nonanoyl-ACPNADP+ oxidoreductase (EC 1.1.1.100), encoded by YS5_RS0104395. MetaNetX MNXR27692.
- 8-methyl-nonanoyl-ACP + H+ + Malonyl-[acyl-carrier protein] => 10-methyl-3-oxo-undecanoyl-ACP + acyl carrier protein + CO2 in the cytosol. 8-methyl-nonanoyl-ACPmalonyl-[acyl-carrier-protein] C-acyltransferase (decarboxylating) (EC 2.3.1.41), encoded by YS5_RS0104405 and YS5_RS0104385. MetaNetX MNXR47571.
- 10-methyl-3-oxo-undecanoyl-ACP + H+ + NADPH <=> 10-methyl-3-hydroxy-undecanoyl-ACP + NADP+ in the cytosol. 10-methyl-3-oxo-undecanoyl-ACPNADP+ oxidoreductase (EC 1.1.1.100), encoded by YS5_RS0104395. MetaNetX MNXR27696.
- Acetyl-ACP + H+ + Malonyl-[acyl-carrier protein] => acyl carrier protein + Acetoacetyl-ACP + CO2 in the cytosol. beta-ketoacyl-ACP synthase (EC 2.3.1.41), encoded by (YS5_RS0104385 and YS5_RS0104405) or YS5_RS0115115. MetaNetX MNXR83172.
- Acetoacetyl-ACP + H+ + NADPH <=> (3R)-3-Hydroxyacyl-[acyl-carrier protein] + NADP+ in the cytosol. 3-oxoacyl-[acyl-carrier-protein] reductase (n-C4:0) (EC 1.1.1.100), encoded by YS5_RS0104395. MetaNetX MNXR74285.
- (3R)-3-Hydroxyacyl-[acyl-carrier protein] => But-2-enoyl-[acyl-carrier protein] + H2O in the cytosol. 3-hydroxyacyl-[acyl-carrier-protein] dehydratase (n-C4:0) (EC 4.2.1.59), no gene assigned. MetaNetX MNXR71008.
- But-2-enoyl-[acyl-carrier protein] + H+ + NADH => Butyryl-ACP (n-C4:0ACP) + NAD+ in the cytosol. enoyl-[acyl-carrier-protein] reductase (NADH) (n-C4:0) (EC 1.3.1.9), encoded by YS5_RS0101580.
- 12-methyl-trans-tridec-2-enoyl-ACP + H+ + NADH => 12-methyl-tridecanoyl-ACP + NAD+ in the cytosol. 12-methyl-trans-tridec-2-enoyl-ACPNAD+ oxidoreductase (A-specific) (EC 1.3.1.9), encoded by YS5_RS0101580. MetaNetX MNXR27723.
- 14-methyl-trans-pentadec-2-enoyl-ACP + H+ + NADH => 14-methyl-pentadecanoyl-ACP + NAD+ in the cytosol. 14-methyl-trans-pentadec-2-enoyl-ACPNAD+ oxidoreductase (A-specific) (EC 1.3.1.9), encoded by YS5_RS0101580. MetaNetX MNXR27724.
- 4-methyl-trans-pent-2-enoyl-ACP + H+ + NADH => 4-methyl-pentanoyl-ACP + NAD+ in the cytosol. 4-methyl-trans-pent-2-enoyl-ACPNAD+ oxidoreductase (A-specific) (EC 1.3.1.9), encoded by YS5_RS0101580. MetaNetX MNXR27719.
- 6-methyl-trans-hept-2-enoyl-ACP + H+ + NADH => 6-methyl-heptanoyl-ACP + NAD+ in the cytosol. 6-methyl-trans-hept-2-enoyl-ACPNAD+ oxidoreductase (A-specific) (EC 1.3.1.9), encoded by YS5_RS0101580. MetaNetX MNXR27720.
- 8-methyl-trans-non-2-enoyl-ACP + H+ + NADH => 8-methyl-nonanoyl-ACP + NAD+ in the cytosol. 8-methyl-trans-non-2-enoyl-ACPNAD+ oxidoreductase (A-specific) (EC 1.3.1.9), encoded by YS5_RS0101580. MetaNetX MNXR27721.
- 2-Methylprop-2-enoyl-CoA + H2O => (S)-3-Hydroxyisobutyryl-CoA in the cytosol. 3-hydroxyacyl-CoA dehydratase (3-hydroxyisobutyryl-CoA) (EC 4.2.1.17), encoded by YS5_RS0121060 or YS5_RS0115165. MetaNetX MNXR32870.
- 2-methylcrotonoyl-CoA(4-) + H2O <=> (2S,3S)-3-hydroxy-2-methylbutanoyl-CoA(4-) in the cytosol. 2-Methylprop-2-enoyl-CoA (2-Methylbut-2-enoyl-CoA) (EC 4.2.1.17), encoded by YS5_RS0115165 or YS5_RS0121060. MetaNetX MNXR1873.
- (2S,3S)-3-hydroxy-2-methylbutanoyl-CoA(4-) + NAD+ <=> 2-methylacetoacetyl-CoA(4-) + H+ + NADH in the cytosol. 3-hydroxyacyl-CoA dehydrogenase (2-Methylacetoacetyl-CoA) (EC 1.1.1.35), encoded by unknown gene and (YS5_RS0121060 or YS5_RS0115165). MetaNetX MNXR2909.
- ATP + CoA + tetradecanoate (n-C14:0) => AMP + Diphosphate + Tetradecanoyl-CoA (n-C14:0CoA) in the cytosol. Fatty-Acid- Coenzyme A Ligase (Tetradecanoate) (EC 6.2.1.3), encoded by YS5_RS0100965.
- ATP + CoA + Hexadecanoate (n-C16:0) => AMP + Palmitoyl-CoA (n-C16:0CoA) + Diphosphate in the cytosol. C160 Fatty Acid Activation (EC 6.2.1.3), encoded by YS5_RS0100965.
- ATP + CoA + Hexadecenoate (n-C16:1) <=> AMP + Hexadecenoyl-CoA (n-C16:1CoA) + Diphosphate in the cytosol. Fatty-Acid- Coenzyme A Ligase (Hexadecenoate), encoded by YS5_RS0100965. MetaNetX MNXR99156.
- ATP + CoA + octadecanoate (n-C18:0) => AMP + Diphosphate + Stearoyl-CoA (n-C18:0CoA) in the cytosol. C180 Fatty Acid Activation (EC 6.2.1.3), encoded by YS5_RS0100965.
- ATP + CoA + octadecenoate (n-C18:1) => AMP + Octadecenoyl-CoA (n-C18:1CoA) + Diphosphate in the cytosol. C181 Fatty Acid Activation (EC 6.2.1.3), encoded by YS5_RS0100965.
- ATP + CoA + Fatty acid (Anteiso-C15:0) <=> fa4coa,Anteiso-C15:0 CoA Anteisopentadecanoyl-CoA + AMP + Diphosphate in the cytosol. fatty-acid--CoA ligase (ANTEISO15) (EC 6.2.1.3), encoded by YS5_RS0100965. MetaNetX MNXR27602.
- ATP + CoA + Fatty acid (Anteiso-C17:0) <=> fa12coa,Anteiso-C17:0 CoA Anteisoheptadecanoyl-CoA + AMP + Diphosphate in the cytosol. fatty-acid--CoA ligase (ANTEISO17) (EC 6.2.1.3), encoded by YS5_RS0100965. MetaNetX MNXR27605.
- ATP + CoA + Fatty acid (Iso-C14:0) <=> AMP + fa1coa,Iso-C14:0 CoA Isotetradecanoyl-CoA + Diphosphate in the cytosol. fatty-acid--CoA ligase (ISO14) (EC 6.2.1.3), encoded by YS5_RS0100965. MetaNetX MNXR27601.
- ATP + CoA + Fatty acid (Iso-C15:0) <=> AMP + fa3coa,Iso-C15:0 CoA Isopentadecanoyl-CoA + Diphosphate in the cytosol. fatty-acid--CoA ligase (ISO15) (EC 6.2.1.3), encoded by YS5_RS0100965. MetaNetX MNXR27603.
- ATP + CoA + Fatty acid (iso-C16:0) <=> AMP + fa6coa,Iso-C16:0 CoA Isohexadecanoyl-CoA + Diphosphate in the cytosol. fatty-acid--CoA ligase (ISO16) (EC 6.2.1.3), encoded by YS5_RS0100965. MetaNetX MNXR27604.
- ATP + CoA + Fatty acid (Iso-C17:0) <=> AMP + fa11coa, Iso-C17:0 CoA Isoheptadecanoyl-CoA + Diphosphate in the cytosol. fatty-acid--CoA ligase (ISO17) (EC 6.2.1.3), encoded by YS5_RS0100965. MetaNetX MNXR27606.
- Acetoacetyl-CoA + H+ + NADH <=> (S)-3-hydroxybutanoyl-CoA(4-) + NAD+ in the cytosol. 3-hydroxyacyl-CoA dehydrogenase (acetoacetyl-CoA) (EC 1.1.1.35), encoded by (YS5_RS0115165 or YS5_RS0121060) and unknown gene. MetaNetX MNXR2899.
- (S)-3-hydroxybutanoyl-CoA(4-) <=> crotonoyl-CoA(4-) + H2O in the cytosol. 3-hydroxyacyl-CoA dehydratase (3-hydroxybutanoyl-CoA) (EC 4.2.1.17), encoded by YS5_RS0115165 or YS5_RS0121060. MetaNetX MNXR1863.
- 3-Oxohexanoyl-CoA + H+ + NADH <=> (S)-3-Hydroxyhexanoyl-CoA + NAD+ in the cytosol. 3-hydroxyacyl-CoA dehydrogenase (3-oxohexanoyl-CoA) (EC 1.1.1.35), encoded by unknown gene and (YS5_RS0115165 or YS5_RS0121060). MetaNetX MNXR2901.
- 3-Oxooctanoyl-CoA + H+ + NADH <=> (S)-3-Hydroxyoctanoyl-CoA + NAD+ in the cytosol. 3-hydroxyacyl-CoA dehydrogenase (3-oxooctanoyl-CoA) (EC 1.1.1.35), encoded by (YS5_RS0121060 or YS5_RS0115165) and unknown gene. MetaNetX MNXR2902.
- (S)-3-Hydroxyoctanoyl-CoA <=> H2O + trans-Oct-2-enoyl-CoA in the cytosol. 3-hydroxyacyl-CoA dehydratase (3-hydroxyoctanoyl-CoA) (EC 4.2.1.17), encoded by YS5_RS0121060 or YS5_RS0115165. MetaNetX MNXR1867.
- 3-Oxodecanoyl-CoA + H+ + NADH <=> (S)-3-Hydroxydecanoyl-CoA + NAD+ in the cytosol. 3-hydroxyacyl-CoA dehydrogenase (3-oxodecanoyl-CoA) (EC 1.1.1.35), encoded by (YS5_RS0121060 or YS5_RS0115165) and unknown gene. MetaNetX MNXR2903.
- (S)-3-Hydroxydecanoyl-CoA <=> trans-Dec-2-enoyl-CoA + H2O in the cytosol. 3-hydroxyacyl-CoA dehydratase (3-hydroxydecanoyl-CoA) (EC 4.2.1.17), encoded by YS5_RS0121060 or YS5_RS0115165. MetaNetX MNXR1868.
- 3-Oxododecanoyl-CoA + H+ + NADH <=> (S)-3-Hydroxydodecanoyl-CoA + NAD+ in the cytosol. 3-hydroxyacyl-CoA dehydrogenase (3-oxododecanoyl-CoA) (EC 1.1.1.35), encoded by unknown gene and (YS5_RS0121060 or YS5_RS0115165). MetaNetX MNXR2904.
- (S)-3-Hydroxydodecanoyl-CoA <=> trans-Dodec-2-enoyl-CoA + H2O in the cytosol. 3-hydroxyacyl-CoA dehydratase (3-hydroxydodecanoyl-CoA) (EC 4.2.1.17), encoded by YS5_RS0121060 or YS5_RS0115165. MetaNetX MNXR1869.
- 3-Oxotetradecanoyl-CoA + H+ + NADH <=> (S)-3-Hydroxytetradecanoyl-CoA + NAD+ in the cytosol. 3-hydroxyacyl-CoA dehydrogenase (3-oxotetradecanoyl-CoA) (EC 1.1.1.35), encoded by (YS5_RS0115165 or YS5_RS0121060) and unknown gene. MetaNetX MNXR2905.
- (S)-3-Hydroxytetradecanoyl-CoA <=> H2O + trans-Tetradec-2-enoyl-CoA in the cytosol. 3-hydroxyacyl-CoA dehydratase (3-hydroxytetradecanoyl-CoA) (EC 4.2.1.17), encoded by YS5_RS0115165 or YS5_RS0121060. MetaNetX MNXR1870.
- 3-oxopalmitoyl-CoA(4-) + H+ + NADH <=> (S)-3-Hydroxyhexadecanoyl-CoA + NAD+ in the cytosol. 3-hydroxyacyl-CoA dehydrogenase (3-oxohexadecanoyl-CoA) (EC 1.1.1.35), encoded by unknown gene and (YS5_RS0121060 or YS5_RS0115165). MetaNetX MNXR2906.
- (S)-3-Hydroxyhexadecanoyl-CoA <=> H2O + trans-Hexadec-2-enoyl-CoA in the cytosol. 3-hydroxyacyl-CoA dehydratase (3-hydroxyhexadecanoyl-CoA) (EC 4.2.1.17), encoded by YS5_RS0121060 or YS5_RS0115165. MetaNetX MNXR1871.
- (3S)-3-Hydroxyadipyl-CoA + NAD+ => H+ + NADH + 3-Oxoadipyl-CoA in the cytosol. 3-hydroxyadipyl-CoA dehydrogenase (NADH) (EC 1.1.1.35), encoded by unknown gene and (YS5_RS0115165 or YS5_RS0121060). MetaNetX MNXR60328.